One subsystem of gapseq_com (YunliEricHsieh/IMIC), a genome-scale metabolic model of an organism or community that the file does not name: 3 reactions and 2 genes.
The model file names no subsystems; reactions are grouped by the subsystem or pathway that their identifiers have in BiGG, VMH, KEGG or MetaCyc, so a group may be only a fragment of its pathway.

- L-Proline-c0 + Ubiquinone-8-c0 => H+-c0 + 1-Pyrroline-5-carboxylate-c0 + Ubiquinol-8-c0 in the c 8. proline oxidase, no gene assigned.
- 2 H+-c0 + NADH-c0 + 4-Hydroxy-L-glutamate-c0 => L-4-Hydroxyglutamatesemialdehyde-c0 + NAD-c0 + H2O-c0 in the c 8. L-erythro-4-Hydroxyglutamate:NAD+ oxidoreductase, encoded by HLX50_11290.
- L-4-Hydroxyglutamatesemialdehyde-c0 + NAD-c0 + H2O-c0 => 2 H+-c0 + NADH-c0 + 4-Hydroxy-L-glutamate-c0 in the c 8. L-erythro-4-Hydroxyglutamate:NAD+ oxidoreductase, encoded by HLX50_10790.

Genes: HLX50_11290, HLX50_10790

Subsystem: proline to cytochrome bo oxidase electron transfer